One subsystem of KBase model GCF_001700965.1, a genome-scale metabolic model of Stenotrophomonas nitritireducens: 14 reactions and 21 genes.
The model file names no subsystems; reactions are grouped by the subsystem or pathway that their identifiers have in BiGG, VMH, KEGG or MetaCyc, so a group may be only a fragment of its pathway.

reaction | equation | compartment | EC | gene rule | PMID
isocitrate glyoxylate-lyase (succinate-forming) | Isocitrate ⇌ Succinate + Glyoxalate | cytosol | 4.1.3.1 | BCV67_RS10845 | -
Glycolate:NADP+ oxidoreductase | NADP + Glycolate ⇌ NADPH + Glyoxalate + H+ | cytosol | 1.1.1.26, 1.1.1.79 | BCV67_RS16770 | -
Glycolate:NAD+ oxidoreductase | NAD + Glycolate ⇌ NADH + Glyoxalate + H+ | cytosol | 1.1.1.26, 1.1.1.29, 1.1.99.14 | BCV67_RS16770 | -
aldehyde dehydrogenase (glyoxylate, NAD) | H2O + NAD + Glyoxalate ⇌ NADH + 2 H+ + Oxalate | cytosol | - | BCV67_RS09800 and BCV67_RS08815 and BCV67_RS02950 and BCV67_RS10280 | -
4-hydroxy-2-oxoglutarate glyoxylate-lyase (pyruvate-forming) | 4-Hydroxy-2-oxoglutarate ⇌ Pyruvate + Glyoxalate | cytosol | 4.1.3.16, 4.1.3.42 | BCV67_RS09810 and BCV67_RS02020 | -
hydroxypyruvate aldose-ketose-isomerase | Hydroxypyruvate ⇌ Tartronate semialdehyde | cytosol | 5.3.1.22 | BCV67_RS15595 | -
(R)-3-Hydroxybutanoyl-CoA:NADP+ oxidoreductase | NADP + (R)-3-Hydroxybutanoyl-CoA ⇌ NADPH + H+ + Acetoacetyl-CoA | cytosol | 1.1.1.36 | BCV67_RS13620 and BCV67_RS02430 | -
hydrogen-peroxide:hydrogen-peroxide oxidoreductase | 2 H2O2 → 2 H2O + O2 | cytosol | 1.11.1.21, 1.11.1.6 | BCV67_RS07775 and BCV67_RS03755 and BCV67_RS00470 and BCV67_RS15885 | -
10-Formyltetrahydrofolate amidohydrolase | H2O + 10-Formyltetrahydrofolate → Formate + H+ + Tetrahydrofolate | cytosol | 3.5.1.10 | BCV67_RS10955 | -
Formate:NAD+ oxidoreductase | NAD + Formate → NADH + CO2 | cytosol | 1.17.1.9, 1.2.1.2 | BCV67_RS00335 | -
L-Glutamate:ferredoxin oxidoreductase (transaminating) | 2 L-Glutamate + 2 Oxidizedferredoxin ⇌ 2-Oxoglutarate + L-Glutamine + 2 H+ + 2 Reducedferredoxin | cytosol | 1.4.7.1 | BCV67_RS17120 | -
2-Phosphoglycolate phosphohydrolase | H2O + 2-Phosphoglycolate → Phosphate + Glycolate | cytosol | 3.1.3.18 | BCV67_RS05095 and BCV67_RS12510 | -
Glycolate:oxygen 2-oxidoreductase | O2 + Glycolate → H2O2 + Glyoxalate | cytosol | 1.1.3.15 | BCV67_RS10760 | -
glycolaldehyde:NAD+ oxidoreductase | H2O + NAD + Glycolaldehyde → NADH + 2 H+ + Glycolate | cytosol | 1.2.1.21 | - | -

Genes: BCV67_RS10845, BCV67_RS16770, BCV67_RS15595, BCV67_RS13620, BCV67_RS02430, BCV67_RS09800, BCV67_RS08815, BCV67_RS02950, BCV67_RS10280, BCV67_RS07775, BCV67_RS03755, BCV67_RS00470, BCV67_RS15885, BCV67_RS10760, BCV67_RS09810, BCV67_RS02020, BCV67_RS10955, BCV67_RS17120, BCV67_RS00335, BCV67_RS05095, BCV67_RS12510

Subsystem: Glyoxylate and dicarboxylate metabolism